# Sulfur metabolism - Bifidobacterium animalis RH
KEGG pathway banm00920
Organism: Bifidobacterium animalis RH (Prokaryotes > Bacteria > Actinomycetota > Bifidobacterium)
Projected from a reference pathway through KEGG orthologs, so not all of it need apply to this organism.
Class: Metabolism > Energy metabolism

## Reactions
  O-Succinyl-L-homoserine + Hydrogen sulfide => Succinate + L-Homocysteine. O-Succinyl-L-homoserine + Hydrogen sulfide <=> L-Homocysteine + Succinate (R01288, EC 2.5.1.48). Catalysed by cystathionine gamma-synthase: EN10_02865.
  L-Homoserine => O-Succinyl-L-homoserine. Succinyl-CoA + L-Homoserine <=> CoA + O-Succinyl-L-homoserine (R01777, EC 2.3.1.46). Catalysed by homoserine O-succinyltransferase/O-acetyltransferase: EN10_07265.

## Other genes on the map
  EN10_05165: ABC transporter substrate-binding protein [K15553]
  EN10_05160: ABC transporter permease [K15554]
  EN10_05170: ABC transporter ATP-binding protein [K15555; EC 7.6.2.14]
